One subsystem of finalModels (diCenzo-GC/S_meliloti_pSymA_swapping), a genome-scale metabolic model of an organism or community that the file does not name: 14 reactions and 17 genes.
The model file names no subsystems; reactions are grouped by the subsystem or pathway that their identifiers have in BiGG, VMH, KEGG or MetaCyc, so a group may be only a fragment of its pathway.

- NAD + ATP <-> NADP + ADP in the cytosol. ATP:NAD+ 2'-phosphotransferase (EC 2.7.1.23), encoded by smc01331 or (smc01331).
- NAD + NADPH <-> NADH + NADP in the cytosol. NADPH:NAD+ oxidoreductase (B-specific) (EC 1.6.1.1, 1.6.1.2, 1.6.1.3), encoded by ((smc03950 or smc03939) or smc03938 or smc00300) or (((smc03950 or smc03939) or smc03938 or smc00300)).
- O2 + L-Aspartate -> H+ + H2O2 + Iminoaspartate in the cytosol. L-aspartate oxidase (EC 1.4.3.16), encoded by smc02599 or (smc02599).
- Iminoaspartate + Glycerone-phosphate -> 2 H2O + H+ + Phosphate + Quinolinate in the cytosol. quinolinate synthase (EC 2.5.1.72), encoded by smc02601 or (smc02601).
- 2 H+ + PRPP + Quinolinate -> PPi + CO2 + Nicotinate ribonucleotide in the cytosol. Nicotinate-nucleotide:pyrophosphate phosphoribosyltransferase (EC 2.4.2.19), encoded by smc02598 or (smc02598).
- PPi + Nicotinate ribonucleotide <-> H+ + PRPP + Niacin in the cytosol. Nicotinate D-ribonucleotide:pyrophosphate phosphoribosyltransferase (EC 2.4.2.11), encoded by smc02276 or (smc02276).
- Phosphate + Nicotinate D-ribonucleoside <-> Ribose 1-phosphate + Niacin in the cytosol. Nicotinate D-ribonucleoside:orthophosphate ribosyltransferase (EC 2.4.2.1), encoded by (smc00850 or smc04123) or ((smc00850 or smc04123)).
- Phosphate + N-Ribosylnicotinamide <-> Ribose 1-phosphate + Nicotinamide in the cytosol. N-Ribosylnicotinamide:orthophosphate ribosyltransferase (EC 2.4.2.1), encoded by (smc00850 or smc04123) or ((smc00850 or smc04123)).
- H2O + Nicotinamide -> NH3 + Niacin in the cytosol. Nicotinamide amidohydrolase (EC 3.5.1.19, 3.5.1.4), encoded by smc02275 or (smc02275).
- ATP + Nicotinate ribonucleotide <-> PPi + Deamido-NAD in the cytosol. ATP:nicotinamide-nucleotide adenylyltransferase (EC 2.7.7.1, 2.7.7.18), encoded by smc03778 or (smc03778).
- NH3 + ATP + Deamido-NAD -> NAD + PPi + AMP in the cytosol. Deamino-NAD+:ammonia ligase (AMP-forming) (EC 6.3.1.5, 6.3.5.1), encoded by (Annotated_BL225C.CDS.13578 or smc00161) or (((smb20649) or smc00161)).
- H2O + ATP + L-Glutamine + Deamido-NAD -> NAD + PPi + L-Glutamate + AMP in the cytosol. Deamido-NAD+:L-glutamine amido-ligase (AMP-forming) (EC 6.3.5.1), encoded by smc00161 or (smc00161).
- H2O + Nicotinate ribonucleotide -> H+ + Phosphate + Nicotinate D-ribonucleoside in the cytosol. Nicotinate D-ribonucleotide phosphohydrolase (EC 3.1.3.5), encoded by smc04018 or (smc04018).
- H2O + Nicotinamide ribonucleotide -> H+ + Phosphate + N-Ribosylnicotinamide in the cytosol. Nicotinamide ribonucleotide phosphohydrolase (EC 3.1.3.5), encoded by smc04018 or (smc04018).

Genes: smc01331, smc03950, smc03939, smc03938, smc00300, Annotated_BL225C.CDS.13578, smc00161, smb20649, smc02599, smc02275, smc02276, smc00850, smc04123, smc04018, smc03778, smc02598, smc02601

Subsystem: Nicotinate and nicotinamide metabolism